SRR9206077.asm1 (Gibbons-Lab/2021_microbiome_course_data): Nucleotide Metabolism
Organism: an organism or community that the file does not name
47 reactions and 19 genes.
The model file names no subsystems; reactions are grouped by the subsystem or pathway that their identifiers have in BiGG, VMH, KEGG or MetaCyc, so a group may be only a fragment of its pathway.

1. Adenylate kinase (Inorganic triphosphate), EC 2.7.4.3
   AMP + Inorganic triphosphate <-> ADP + Diphosphate  (cytosol)
   Genes: k141_132_112

2. Adenylate kinase (Inorganic triphosphate)
   AMP + Inorganic triphosphate <-> ADP + Diphosphate  (cytosol)
   Genes: k141_132_112

3. NCAIR synthetase and NCAIR mutase
   5-amino-1-(5-phospho-D-ribosyl)imidazole + ATP + Bicarbonate -> 5-amino-1-(5-phospho-D-ribosyl)imidazole-4-carboxylate + ADP + H+ + Phosphate  (cytosol)
   Genes: k141_40_3

4. Aspartate carbamoyltransferase
   L-Aspartate + Carbamoyl phosphate -> N-Carbamoyl-L-aspartate + H+ + Phosphate  (cytosol)
   Genes: k141_30_101

5. ATP pyridoxal 5'-phosphotransferase
   ATP + Pyridoxamine -> ADP + Pyridoxamine 5'-phosphate + H+  (cytosol)
   Genes: k141_43_287

6. DTTP cytidine 5'-phosphotransferase
   Cytidine + DTTP <-> CMP + DTDP + H+  (cytosol)
   Genes: k141_101_91

7. CMP deaminase, EC 3.5.4.12
   CMP + H2O + H+ -> Ammonium + UMP  (cytosol)
   Genes: k141_29_14 or k141_75_38

8. CTP synthase  NH3, EC 6.3.4.2
   ATP + Ammonium + UTP -> ADP + CTP + 2 H+ + Phosphate  (cytosol)
   Genes: k141_11_88

9. Cytidine kinase (ATP)
   ATP + Cytidine -> ADP + CMP + H+  (cytosol)
   Genes: k141_101_91

10. Cytidine kinase (GTP)
   Cytidine + GTP -> CMP + GDP + H+  (cytosol)
   Genes: k141_101_91

11. Cytidylate kinase (dCMP,dGTP)
   Cytidine + DGTP <-> CMP + DGDP + H+  (cytosol)
   Genes: k141_101_91

12. DATP cytidine 5'-phosphotransferase
   Cytidine + DATP -> CMP + DADP + H+  (cytosol)
   Genes: k141_101_91

13. DATP uridine 5'-phosphotransferase
   DATP + Uridine -> DADP + UMP + H+  (cytosol)
   Genes: k141_101_91

14. DCTP cytidine 5'-phosphotransferase
   Cytidine + DCTP -> CMP + DCDP + H+  (cytosol)
   Genes: k141_101_91

15. DGTP uridine 5'-phosphotransferase
   DGTP + Uridine -> DGDP + UMP + H+  (cytosol)
   Genes: k141_101_91

16. Dihydoorotic acid dehydrogenase NAD
   (S)-Dihydroorotate + Nicotinamide adenine dinucleotide -> H+ + Nicotinamide adenine dinucleotide - reduced + Orotate  (cytosol)
   Genes: k141_43_28 or (k141_43_124 and k141_43_125)

17. Deoxyribokinase
   ATP + Deoxyribose -> 2-Deoxy-D-ribose 5-phosphate + ADP + H+  (cytosol)
   Genes: k141_111_62

18. DTTP uridine 5'-phosphotransferase
   DTTP + Uridine -> DTDP + UMP + H+  (cytosol)
   Genes: k141_101_91

19. DUTP cytidine 5'-phosphotransferase
   Cytidine + DUTP -> CMP + DUDP + H+  (cytosol)
   Genes: k141_101_91

20. DUTP uridine 5'-phosphotransferase
   DUTP + Uridine -> DUDP + UMP + H+  (cytosol)
   Genes: k141_101_91

21. Glutamyl-tRNA synthetase
   ATP + L-Glutamate + TRNA (Glu) -> AMP + L-Glutamyl-tRNA(Glu) + Diphosphate  (cytosol)
   Genes: k141_67_15

22. 5-Methylcytosine aminohydrolase, EC 3.5.4.1
   5-Methylcytosine + H2O + H+ -> Ammonium + Thymine  (cytosol)
   Genes: k141_105_76

23. Nucleoside triphosphate pyrophosphorylase (ditp)
   DITP(4-) + H2O -> DIMP C10H12N4O7P + Diphosphate + H+  (cytosol)
   Genes: k141_85_7

24. Nucleoside triphosphate pyrophosphorylase (xtp)
   H2O + XTP -> Diphosphate + Xanthosine 5'-phosphate + H+  (cytosol)
   Genes: k141_85_7

25. Nucleoside triphosphate pyrophosphorylase (dgtp)
   DGTP + H2O -> DGMP + Diphosphate + H+  (cytosol)
   Genes: k141_85_7

26. Nucleoside triphosphate pyrophosphorylase (gtp)
   GTP + H2O -> GMP + Diphosphate + H+  (cytosol)
   Genes: k141_85_7

27. Nucleoside triphosphate pyrophosphorylase (utp)
   H2O + UTP -> Diphosphate + UMP + H+  (cytosol)
   Genes: k141_85_7

28. Nucleoside triphosphate pyrophosphorylase (itp)
   H2O + ITP -> IMP + Diphosphate + H+  (cytosol)
   Genes: k141_85_7

29. Purine-nucleoside phosphorylase (Adenosine)
   Adenosine + Phosphate <-> Adenine + Alpha-D-Ribose 1-phosphate  (cytosol)
   Genes: k141_134_169

30. Purine-nucleoside phosphorylase (Deoxyadenosine)
   Deoxyadenosine + Phosphate <-> 2-Deoxy-D-ribose 1-phosphate + Adenine  (cytosol)
   Genes: k141_134_169

31. Deoxyuridine phosphorylase
   Deoxyuridine + Phosphate <-> 2-Deoxy-D-ribose 1-phosphate + Uracil  (cytosol)
   Genes: k141_134_169

32. Purine-nucleoside phosphorylase (Deoxyguanosine)
   Deoxyguanosine + Phosphate <-> 2-Deoxy-D-ribose 1-phosphate + Guanine  (cytosol)
   Genes: k141_134_169

33. Purine-nucleoside phosphorylase (Deoxyinosine)
   Deoxyinosine + Phosphate <-> 2-Deoxy-D-ribose 1-phosphate + Hypoxanthine  (cytosol)
   Genes: k141_134_169

34. Purine-nucleoside phosphorylase (Inosine)
   Inosine + Phosphate <-> Hypoxanthine + Alpha-D-Ribose 1-phosphate  (cytosol)
   Genes: k141_134_169

35. Purine-nucleoside phosphorylase (Xanthosine)
   Phosphate + Xanthosine <-> Alpha-D-Ribose 1-phosphate + Xanthine  (cytosol)
   Genes: k141_134_169

36. Pyrimidine-nucleoside phosphorylase (cytosine)
   Cytidine + Phosphate <-> Cytosine + Alpha-D-Ribose 1-phosphate  (cytosol)

37. Purine-nucleoside phosphorylase (Guanosine)
   Guanosine + Phosphate -> Guanine + Alpha-D-Ribose 1-phosphate  (cytosol)
   Genes: k141_134_169

38. Thymidine kinase (ATP:thymidine)
   ATP + Thymidine -> ADP + DTMP + H+  (cytosol)
   Genes: k141_105_115

39. UTP cytidine 5'-phosphotransferase
   Cytidine + UTP -> CMP + UDP + H+  (cytosol)
   Genes: k141_101_91

40. DCTP uridine 5'-phosphotransferase
   DCTP + Uridine -> DCDP + UMP + H+  (cytosol)
   Genes: k141_101_91

41. UTP uridine 5'-phosphotransferase
   Uridine + UTP -> UDP + UMP + H+  (cytosol)
   Genes: k141_101_91

42. Uridine kinase (ATP:Uridine)
   ATP + Uridine -> ADP + UMP + H+  (cytosol)
   Genes: k141_101_91

43. Uridine kinase (GTP:Uridine)
   GTP + Uridine -> GDP + UMP + H+  (cytosol)
   Genes: k141_101_91

44. Uridine kinase (ITP:Uridine)
   ITP + Uridine -> IDP + UMP + H+  (cytosol)
   Genes: k141_101_91

45. ITP cytidine 5'-phosphotransferase
   Cytidine + ITP -> CMP + IDP + H+  (cytosol)
   Genes: k141_26_180

46. Deoxyuridine kinase (ATP:Deoxyuridine)
   ATP + Deoxyuridine -> ADP + DUMP + H+  (cytosol)
   Genes: k141_105_115

47. 5'-nucleotidase (dUMP)
   DUMP + H2O -> Deoxyuridine + Phosphate  (cytosol)
   Genes: k141_105_115 or k141_129_13

Genes: k141_132_112, k141_40_3, k141_30_101, k141_43_287, k141_101_91, k141_29_14, k141_75_38, k141_11_88, k141_43_28, k141_43_124, k141_43_125, k141_111_62, k141_105_115, k141_134_169, k141_67_15, k141_105_76, k141_129_13, k141_85_7, k141_26_180